# Selenocompound metabolism - Salmonella enterica subsp. enterica serovar Bovismorbificans
KEGG pathway senb00450
Organism: Salmonella enterica subsp. enterica serovar Bovismorbificans (Prokaryotes > Bacteria > Enterobacteria > Salmonella)
Genes are placed on KEGG's reference pathway by orthology. The organism may not use every step.
Class: Metabolism > Metabolism of other amino acids

Reactions:
  L-Selenocysteine => L-Alanine + Hydrogen selenide. L-Selenocysteine + Reduced acceptor <=> Hydrogen selenide + L-Alanine + Acceptor (R03599, EC 4.4.1.16). Catalysed by cysteine desulfurase / selenocysteine lyase: BN855_14100.
  Hydrogen selenide => Selenophosphoric acid. ATP + Hydrogen selenide + H2O <=> AMP + Selenophosphoric acid + Orthophosphate (R03595, EC 2.7.9.3). Catalysed by selenide, water dikinase: selD (BN855_13310).
  L-Seryl-tRNA(Sec) + Selenophosphoric acid => L-Selenocysteinyl-tRNA(Sec). L-Seryl-tRNA(Sec) + Selenophosphoric acid <=> L-Selenocysteinyl-tRNA(Sec) + Orthophosphate (R08219, EC 2.9.1.1). Catalysed by L-seryl-tRNA(Ser) seleniumtransferase: selA (BN855_37720), BN855_45210.
  Selenate => Adenylyl selenate. ATP + Selenate <=> Diphosphate + Adenylyl selenate (R04929, EC 2.7.7.4). Catalysed by sulfate adenylyltransferase subunit 1: BN855_29780; sulfate adenylyltransferase subunit 2: cysD (BN855_29790).
  L-Selenocysteine => L-Selenocystathionine. O-Phosphorylhomoserine + L-Selenocysteine <=> L-Selenocystathionine + Orthophosphate (R04944, EC 2.5.1.48). Catalysed by cystathionine gamma-synthase: metB (BN855_41780).
  L-Selenocystathionine => Selenohomocysteine. L-Selenocystathionine + H2O <=> Selenohomocysteine + Ammonia + Pyruvate (R04941, EC 4.4.1.13). Catalysed by cysteine-S-conjugate beta-lyase: metC (BN855_32380); cysteine-S-conjugate beta-lyase: BN855_16020.
  Selenohomocysteine => L-Selenomethionine. Selenohomocysteine + 5-Methyltetrahydropteroyltri-L-glutamate <=> L-Selenomethionine + Tetrahydropteroyltri-L-glutamate (R09365, EC 2.1.1.13, 2.1.1.14). Catalysed by 5-methyltetrahydrofolate--homocysteine methyltransferase: metH (BN855_42510); 5-methyltetrahydropteroyltriglutamate--homocysteine methyltransferase: metE (BN855_40360).
  L-Selenomethionine => Selenomethionyl-tRNA(Met). ATP + L-Selenomethionine + tRNA(Met) <=> AMP + Diphosphate + Selenomethionyl-tRNA(Met) (R04773, EC 6.1.1.10). Catalysed by methionyl-tRNA synthetase: BN855_22450.
  L-Selenocysteine => L-Selenocystathionine. O-Succinyl-L-homoserine + L-Selenocysteine <=> L-Selenocystathionine + Succinate (R04946, EC 2.5.1.48). Catalysed by cystathionine gamma-synthase: metB.
  Selenate => Selenite. Selenite + H2O + Ferricytochrome c <=> Selenate + Ferrocytochrome c (R07229, EC 1.97.1.9). Catalysed by Tat-targeted selenate reductase subunit YnfE: BN855_15390; Tat-targeted selenate reductase subunit YnfF: BN855_15380.
  Selenite => Hydrogen selenide. Hydrogen selenide + 3 NADP+ + 3 H2O <=> Selenite + 3 NADPH + 5 H+ (R03596, EC 1.8.1.9). Catalysed by thioredoxin reductase (NADPH): trxB (BN855_9000).
  Methylselenic acid => Methaneselenol. 2 NADPH + 2 H+ + Methylselenic acid <=> 2 NADP+ + 2 H2O + Methaneselenol (R09372, EC 1.8.1.9). Catalysed by thioredoxin reductase (NADPH): trxB.
